AGORA2 Providencia stuartii FDAARGOS 87: Arginine and proline metabolism
Organism: Providencia stuartii FDAARGOS 87
25 reactions and 21 genes.
Reactions are grouped by the subsystem they have in other AGORA2 strains.

1. trans-4-Hydroxy-L-proline 2-epimerase, EC 5.1.1.8
   trans-4-hydroxy-L-proline <-> cis-4-Hydroxy-D-proline  (cytoplasm)
   Genes: Providencia_stuartii_FDAARGOS_87__.RAST.CDS.149
   MetaNetX MNXR85052

2. 5-deoxyadenosine nuclosidase
   5-Deoxyadenosine + Water -> 5-deoxyribose + Adenine  (cytoplasm)

3. acetylglutamate kinase, EC 2.7.2.8
   N-acetyl-L-glutamate(2-) + ATP -> N-acetyl-L-gamma-glutamyl phosphate(3-) + ADP  (cytoplasm)
   Genes: Providencia_stuartii_FDAARGOS_87__.RAST.CDS.2685
   MetaNetX MNXR382

4. acetylornithine transaminase, EC 2.6.1.11
   N(2)-acetyl-L-ornithine + 2-Oxoglutarate <-> 2-acetamido-5-oxopentanoate + L-glutamate  (cytoplasm)
   Genes: Providencia_stuartii_FDAARGOS_87__.RAST.CDS.2192
   MetaNetX MNXR30610

5. glutamate 5-kinase, EC 2.7.2.11
   ATP + L-glutamate -> ADP + L-Glutamate 5-phosphate  (cytoplasm)
   Genes: Providencia_stuartii_FDAARGOS_87__.RAST.CDS.1538
   MetaNetX MNXR32778

6. Glutamate-5-semialdehyde dehydrogenase, reversible, EC 1.2.1.41
   L-Glutamate 5-phosphate + proton + Nicotinamide adenine dinucleotide phosphate - reduced <-> L-Glutamate 5-semialdehyde + Nicotinamide adenine dinucleotide phosphate + hydrogenphosphate  (cytoplasm)
   Genes: Providencia_stuartii_FDAARGOS_87__.RAST.CDS.1537
   MetaNetX MNXR2454

7. Adenosylmethionine Decarboxylase, EC 4.1.1.50
   S-Adenosyl-L-methionine + proton -> S-Adenosylmethioninamine + Carbon dioxide  (cytoplasm)
   Rhea 15984; KEGG R00178; MetaNetX MNXR95455

8. allophanate hydrolase, EC 3.5.1.54
   Allophanate + Water + 3 proton -> 2 Carbon dioxide + 2 Ammonium  (cytoplasm)
   Genes: Providencia_stuartii_FDAARGOS_87__.RAST.CDS.776 and Providencia_stuartii_FDAARGOS_87__.RAST.CDS.776
   MetaNetX MNXR81667

9. amidase, EC 3.5.1.4
   4-Guanidinobutanamide + Water -> 4-Guanidinobutanoate + Ammonium  (cytoplasm)
   Genes: Providencia_stuartii_FDAARGOS_87__.RAST.CDS.4008
   MetaNetX MNXR81677

10. amidase, EC 3.5.1.4
   Water + 2-Phenylacetamide -> Ammonium + phenylacetate  (cytoplasm)
   Genes: Providencia_stuartii_FDAARGOS_87__.RAST.CDS.4008
   MetaNetX MNXR81678

11. amidase, EC 3.5.1.4
   Acetamide + Water -> Acetate + Ammonium  (cytoplasm)
   Genes: Providencia_stuartii_FDAARGOS_87__.RAST.CDS.4008
   MetaNetX MNXR81680

12. amidase, EC 3.5.1.4
   Acrylamide + Water -> acrylate + Ammonium  (cytoplasm)
   Genes: Providencia_stuartii_FDAARGOS_87__.RAST.CDS.4008
   MetaNetX MNXR81681

13. arginine decarboxylase, EC 4.1.1.19
   L-arginine + proton -> agmatinium(2+) + Carbon dioxide  (cytoplasm)
   Genes: Providencia_stuartii_FDAARGOS_87__.RAST.CDS.2178 or Providencia_stuartii_FDAARGOS_87__.RAST.CDS.1216
   MetaNetX MNXR778

14. Agmantine deiminase, EC 3.5.3.12
   agmatinium(2+) + Water -> N-Carbamoylputrescine + Ammonium  (cytoplasm)
   Genes: Providencia_stuartii_FDAARGOS_87__.RAST.CDS.2337
   MetaNetX MNXR81576

15. agmatinase, EC 3.5.3.11
   agmatinium(2+) + Water -> Putrescine + Urea  (cytoplasm)
   Genes: Providencia_stuartii_FDAARGOS_87__.RAST.CDS.1215
   MetaNetX MNXR558

16. Carbamate kinase
   ATP + Carbon dioxide + Ammonium -> ADP + Carbamoyl phosphate + 2 proton  (cytoplasm)
   Genes: Providencia_stuartii_FDAARGOS_87__.RAST.CDS.2377

17. L-Erythro-4-Hydroxyglutamate:2-Oxoglutarate Aminotransferase, EC 2.6.1.1
   2-Oxoglutarate + erythro-4-hydroxy-L-glutamate(1-) -> 4-hydroxy-2-oxoglutarate(2-) + L-glutamate  (cytoplasm)
   Genes: Providencia_stuartii_FDAARGOS_87__.RAST.CDS.3918 or Providencia_stuartii_FDAARGOS_87__.RAST.CDS.309 or Providencia_stuartii_FDAARGOS_87__.RAST.CDS.261
   MetaNetX MNXR33771

18. 2-dehydro-3-deoxy-phosphogluconate aldolase, EC 4.1.2.14
   4-hydroxy-2-oxoglutarate(2-) <-> glyoxylate + Pyruvate  (cytoplasm)
   Genes: (Providencia_stuartii_FDAARGOS_87__.RAST.CDS.2124 or Providencia_stuartii_FDAARGOS_87__.RAST.CDS.4132) and (Providencia_stuartii_FDAARGOS_87__.RAST.CDS.4132 or Providencia_stuartii_FDAARGOS_87__.RAST.CDS.2124)
   MetaNetX MNXR1487

19. methylthioadenosine nucleosidase, EC 3.2.2.16
   5-Methylthioadenosine + Water -> 5-Methylthio-D-ribose + Adenine  (cytoplasm)
   Genes: Providencia_stuartii_FDAARGOS_87__.RAST.CDS.1374 and Providencia_stuartii_FDAARGOS_87__.RAST.CDS.1374
   MetaNetX MNXR3638

20. L-ProlineNADP+ 5-oxidoreductase, EC 1.5.1.2
   Nicotinamide adenine dinucleotide phosphate + L-proline <-> 1-Pyrroline-5-carboxylate + 2 proton + Nicotinamide adenine dinucleotide phosphate - reduced  (cytoplasm)
   Genes: Providencia_stuartii_FDAARGOS_87__.RAST.CDS.1571
   MetaNetX MNXR7299

21. L-ProlineNAD+ 5-Oxidoreductase, EC 1.5.1.2, 1.5.99.8
   Nicotinamide adenine dinucleotide + L-proline -> 1-Pyrroline-5-carboxylate + 2 proton + Nicotinamide adenine dinucleotide - reduced  (cytoplasm)
   Genes: Providencia_stuartii_FDAARGOS_87__.RAST.CDS.1571
   Rhea 14108; KEGG R01248; MetaNetX MNXR102303

22. Proline Dehydrogenase, EC 1.5.-.-, 1.5.99.8
   Flavin adenine dinucleotide oxidized + L-proline -> 1-Pyrroline-5-carboxylate + Flavin adenine dinucleotide reduced + proton  (cytoplasm)
   Genes: Providencia_stuartii_FDAARGOS_87__.RAST.CDS.4039
   KEGG R10507; MetaNetX MNXR103187

23. Proline dehydrogenase (trans-4-Hydroxy-L-proline), EC 1.5.99.8
   trans-4-hydroxy-L-proline + Flavin adenine dinucleotide oxidized <-> L-1-Pyrroline-3-hydroxy-5-carboxylate + Flavin adenine dinucleotide reduced + proton  (cytoplasm)
   Genes: Providencia_stuartii_FDAARGOS_87__.RAST.CDS.4039
   MetaNetX MNXR85051

24. Spermidine acetyltransferase, EC 2.3.1.57
   Acetyl-CoA + Spermidine -> N(1)-acetylspermidinium(2+) + Coenzyme A + proton  (cytoplasm)
   Genes: Providencia_stuartii_FDAARGOS_87__.RAST.CDS.564
   MetaNetX MNXR104491

25. Spermidine acetyltransferase (N8), EC 2.3.1.57, 2.6.1.29
   Acetyl-CoA + Spermidine -> Coenzyme A + proton + N(8)-acetylspermidinium(2+)  (cytoplasm)
   Genes: Providencia_stuartii_FDAARGOS_87__.RAST.CDS.564
   MetaNetX MNXR104492

Genes: Providencia_stuartii_FDAARGOS_87__.RAST.CDS.149, Providencia_stuartii_FDAARGOS_87__.RAST.CDS.2685, Providencia_stuartii_FDAARGOS_87__.RAST.CDS.2192, Providencia_stuartii_FDAARGOS_87__.RAST.CDS.2337, Providencia_stuartii_FDAARGOS_87__.RAST.CDS.1215, Providencia_stuartii_FDAARGOS_87__.RAST.CDS.776, Providencia_stuartii_FDAARGOS_87__.RAST.CDS.4008, Providencia_stuartii_FDAARGOS_87__.RAST.CDS.2178, Providencia_stuartii_FDAARGOS_87__.RAST.CDS.1216, Providencia_stuartii_FDAARGOS_87__.RAST.CDS.2377, Providencia_stuartii_FDAARGOS_87__.RAST.CDS.2124, Providencia_stuartii_FDAARGOS_87__.RAST.CDS.4132, Providencia_stuartii_FDAARGOS_87__.RAST.CDS.3918, Providencia_stuartii_FDAARGOS_87__.RAST.CDS.309, Providencia_stuartii_FDAARGOS_87__.RAST.CDS.261, Providencia_stuartii_FDAARGOS_87__.RAST.CDS.1537, Providencia_stuartii_FDAARGOS_87__.RAST.CDS.1538, Providencia_stuartii_FDAARGOS_87__.RAST.CDS.1374, Providencia_stuartii_FDAARGOS_87__.RAST.CDS.1571, Providencia_stuartii_FDAARGOS_87__.RAST.CDS.4039, Providencia_stuartii_FDAARGOS_87__.RAST.CDS.564